N-glycan degradation in Escherichia coli KTE198
Subsystem of AGORA2 Escherichia coli KTE198, a genome-scale metabolic model of Escherichia coli KTE198, version 2.01. It holds 7 reactions and 7 genes.

reaction | equation | compartment | EC | gene rule | PMID
CMP-N-acetylneuraminate:alpha-N-acetylneuraminyl-2,3-beta-D-galactoside alpha-2,8-N-acetylneuraminyltransferase | CMP-N-acetyl-beta-neuraminate(2-) + alpha-N-acetylneuraminosyl-(2->3)-beta-D-galactosyl-(1->4)-beta-D-glucosylceramide(1-) <=> CMP + GD3 + H+ | cytosol | - | A157_RS09060 | -
CMP-N-acetylneuraminate:alpha-N-acetylneuraminyl-2,3-beta-D-galactoside alpha-2,8-N-acetylneuraminyltransferase | alpha-N-Acetylneuraminyl-2,3-beta-D-galactosyl-R + CMP-N-acetyl-beta-neuraminate(2-) <=> alpha-N-Acetylneuraminyl-2,8-alpha-N-acetylneuraminyl-2,3-beta-D- galactosyl-R + CMP + H+ | cytosol | - | A157_RS09060 | -
Acylneuraminyl hydrolase | N-acetylneuraminate + GT1b <=> GQ1 + H2O | cytosol | - | WP_000871504.1 | -
Acylneuraminyl hydrolase | N-acetylneuraminate + D-galactosyl-N-acylsphingosine + H+ <=> N-Acetylneuraminyl-Galactosylceramide + H2O | cytosol | - | WP_000871504.1 | -
beta-L-galactose-1-phosphate phosphohydrolase | D-galactopyranose 1-phosphate + H2O <=> L-Galactose + phosphate | cytosol | - | WP_001336489.1 | -
D-Galactosyl-N-acetyl-D-galactosaminyl-(N-acetylneuraminyl)-D- galactosyl-D-glucosylceramide galactohydrolase | ganglioside GM1 + H2O <=> N-Acetyl-D-galactosaminyl-1,4-beta-N-acetylneuraminyl-2,3-alpha-D- galactosyl-1,4-beta-D-glucosylceramide + D-Galactose | cytosol | - | A157_RS09405 or WP_001673043.1 | -
UDP-alpha-D-galactose:D-galactosyl-(1->4)-beta-D-glucosyl-R 3-beta-galactosyltransferase | D-Galactosyl-1,4-beta-D-glucosyl-R + UDP-D-galactose(2-) <=> D-Galactosyl-1,3-beta-D-galactosyl-1,4-beta-D-glucosyl-R + H+ + UDP | cytosol | - | A157_RS10235 or WP_000139654.1 | -